ecKmarx_batch (ecModels, model): Toluene degradation
Organism: an organism that the file does not name
6 reactions and 2 genes.

- (hydroxymethylphenyl)succinyl-CoA + NAD -> pmet_r_1081 in the cytoplasm. (3S)-3-Hydroxyacyl-CoA:NAD+ oxidoreductase (arm), encoded by FOX2 or KLMA_30357.
- 9.8155e-07 prot_W0TJE4 + pmet_r_1081 -> benzoylsuccinyl-CoA + H+ + NADH in the cytoplasm. (3S)-3-Hydroxyacyl-CoA:NAD+ oxidoreductase (No1), encoded by FOX2.
- benzoylsuccinyl-CoA + H+ + NADH -> pmet_r_1081_REV in the cytoplasm. (3S)-3-Hydroxyacyl-CoA:NAD+ oxidoreductase (reversible) (arm), encoded by FOX2 or KLMA_30357.
- 1.5347e-05 prot_W0TJE4 + pmet_r_1081_REV -> (hydroxymethylphenyl)succinyl-CoA + NAD in the cytoplasm. (3S)-3-Hydroxyacyl-CoA:NAD+ oxidoreductase (reversible) (No1), encoded by FOX2.
- 1.5347e-05 prot_W0T7P9 + pmet_r_1081_REV -> (hydroxymethylphenyl)succinyl-CoA + NAD in the cytoplasm. (3S)-3-Hydroxyacyl-CoA:NAD+ oxidoreductase (reversible) (No2), encoded by KLMA_30357.
- 9.8155e-07 prot_W0T7P9 + pmet_r_1081 -> benzoylsuccinyl-CoA + H+ + NADH in the cytoplasm. (3S)-3-Hydroxyacyl-CoA:NAD+ oxidoreductase (No2), encoded by KLMA_30357.

Genes: FOX2, KLMA_30357